Sphingolipid metabolism in Clavibacter michiganensis subsp. michiganensis (strain NCPPB 382)
Subsystem of Path2Models BMID000000140350, a genome-scale metabolic model of Clavibacter michiganensis subsp. michiganensis (strain NCPPB 382). It holds 3 reactions and 3 genes.
The model assigns no subsystems; reactions are grouped by the KEGG pathway of their KEGG reaction, so a group may be only a fragment of its pathway. Arrows are two-way because the pipeline did not curate directions.

- H2O + lactosyl-N-acylsphingosine ⇌ D-galactosyl-N-acylsphingosine + D-galactopyranose in the intracellular. Digalactosylceramide galactohydrolase (EC 3.2.1.22), encoded by CMM_0317.
- H2O + lactosyl-N-acylsphingosine ⇌ beta-D-glucosyl-(1<->1)-ceramide + D-galactopyranose in the intracellular. R06099 (EC 3.2.1.23), encoded by CMM_0355 or CMM_2109.
- H(+) + UDP + lactosyl-N-acylsphingosine ⇌ beta-D-glucosyl-(1<->1)-ceramide + UDP-alpha-D-galactose in the intracellular. UDP-galactose:beta-D-glucosyl-(1<->1)-ceramide beta-1,4-galactosyltransferase (EC 2.4.1.274, 2.4.1.275), encoded by CMM_0355 or CMM_2109.

Genes: CMM_0317, CMM_0355, CMM_2109